# Biosynthesis of cofactors - Agrobacterium vitis VAR03-1 (part 2 of 2)
KEGG pathway avf01240
Organism: Agrobacterium vitis VAR03-1 (Prokaryotes > Bacteria > Alphaproteobacteria > Agrobacterium)
Derived from the reference map by orthology, which does not show that the pathway is active here.
Only part of this genome's gene assignments is listed here.

Pimeloyl-ACP biosynthesis, BioC-BioH pathway, malonyl-ACP => pimeloyl-ACP (module M00572, partly present)
3. 3-Ketoglutaryl-[acp] methyl ester => 3-Hydroxyglutaryl-[acp] methyl ester. 3-Ketoglutaryl-[acp] methyl ester + NADPH + H+ <=> 3-Hydroxyglutaryl-[acp] methyl ester + NADP+ (R10116, EC 1.1.1.100). Catalysed by 3-oxoacyl-[acyl-carrier protein] reductase: RvVAR031_13740, fabG_2 (RvVAR031_14750), RvVAR031_20230, RvVAR031_34290, RvVAR031_34300, RvVAR031_40110.
4. 3-Hydroxyglutaryl-[acp] methyl ester => Enoylglutaryl-[acp] methyl ester. 3-Hydroxyglutaryl-[acp] methyl ester <=> Enoylglutaryl-[acp] methyl ester + H2O (R10117, EC 4.2.1.59). Catalysed by 3-hydroxyacyl-[acyl-carrier-protein] dehydratase: fabZ_1 (RvVAR031_18200), fabZ_2 (RvVAR031_21430).
5. Enoylglutaryl-[acp] methyl ester => Glutaryl-[acp] methyl ester. Enoylglutaryl-[acp] methyl ester + NADPH + H+ <=> Glutaryl-[acp] methyl ester + NADP+ (R10118, EC 1.3.1.10). Catalysed by enoyl-[acyl-carrier protein] reductase I: RvVAR031_05230, RvVAR031_11040.
6. Glutaryl-[acp] methyl ester => 3-Ketopimeloyl-[acp] methyl ester. Glutaryl-[acp] methyl ester + Malonyl-[acyl-carrier protein] <=> 3-Ketopimeloyl-[acp] methyl ester + CO2 + Acyl-carrier protein (R10119, EC 2.3.1.179, 2.3.1.41). Catalysed by 3-oxoacyl-[acyl-carrier-protein] synthase I: fabB; 3-oxoacyl-[acyl-carrier-protein] synthase II: RvVAR031_14770, fabF, RvVAR031_18220.
7. 3-Ketopimeloyl-[acp] methyl ester => 3-Hydroxypimeloyl-[acp] methyl ester. 3-Ketopimeloyl-[acp] methyl ester + NADPH + H+ <=> 3-Hydroxypimeloyl-[acp] methyl ester + NADP+ (R10120, EC 1.1.1.100). Catalysed by 3-oxoacyl-[acyl-carrier protein] reductase: RvVAR031_13740, fabG_2, RvVAR031_20230, RvVAR031_34290, RvVAR031_34300, RvVAR031_40110.
8. 3-Hydroxypimeloyl-[acp] methyl ester => Enoylpimeloyl-[acp] methyl ester. 3-Hydroxypimeloyl-[acp] methyl ester <=> Enoylpimeloyl-[acp] methyl ester + H2O (R10121, EC 4.2.1.59). Catalysed by 3-hydroxyacyl-[acyl-carrier-protein] dehydratase: fabZ_1, fabZ_2.
9. Enoylpimeloyl-[acp] methyl ester => Pimeloyl-[acyl-carrier protein] methyl ester. Enoylpimeloyl-[acp] methyl ester + NADPH + H+ <=> Pimeloyl-[acyl-carrier protein] methyl ester + NADP+ (R10122, EC 1.3.1.10). Catalysed by enoyl-[acyl-carrier protein] reductase I: RvVAR031_05230, RvVAR031_11040.
10. Pimeloyl-[acyl-carrier protein] methyl ester => Pimeloyl-[acyl-carrier protein]. Reaction R09725.

Cobalamin biosynthesis, aerobic, uroporphyrinogen III => precorrin 2 => cobyrinate a,c-diamide (module M00925, partly present)
1. Uroporphyrinogen III => Precorrin 2. Reaction R03194 (cysG, cobA), as in step 1 of module M00924.
2. Precorrin 2 => Precorrin 3A. S-Adenosyl-L-methionine + Precorrin 2 <=> S-Adenosyl-L-homocysteine + Precorrin 3A + H+ (R03948, EC 2.1.1.130). Catalysed by precorrin-2/cobalt-factor-2 C20-methyltransferase: cobI.
3. Precorrin 3A => Precorrin 3B. Reaction R05217.
4. Precorrin 3B => Precorrin 4. S-Adenosyl-L-methionine + Precorrin 3B <=> S-Adenosyl-L-homocysteine + Precorrin 4 (R05180, EC 2.1.1.131). Catalysed by cobalt-precorrin 5A hydrolase / cobalt-factor III methyltransferase / precorrin-3B C17-methyltransferase: cobJ.
5. Precorrin 4 => Precorrin 5. S-Adenosyl-L-methionine + Precorrin 4 <=> S-Adenosyl-L-homocysteine + Precorrin 5 (R05181, EC 2.1.1.133). Catalysed by precorrin-4/cobalt-precorrin-4 C11-methyltransferase: RvVAR031_22320.
6. Precorrin 5 => Precorrin 6X. Reaction R05219.
7. Precorrin 6X => Precorrin 6Y. Precorrin 6Y + NADP+ <=> Precorrin 6X + NADPH + H+ (R05150, EC 1.3.1.54). Catalysed by precorrin-6A/cobalt-precorrin-6A reductase: cobK.
8. Precorrin 6Y => Precorrin 8X. 2 S-Adenosyl-L-methionine + Precorrin 6Y <=> 2 S-Adenosyl-L-homocysteine + Precorrin 8X + CO2 (R05149, EC 2.1.1.132). Catalysed by precorrin-6B C5,15-methyltransferase / cobalt-precorrin-6B C5,C15-methyltransferase: RvVAR031_22350.
9. Precorrin 8X => Hydrogenobyrinate. Reaction R05177.
10. Hydrogenobyrinate => Hydrogenobyrinate a,c diamide. Hydrogenobyrinate + 2 L-Glutamine + 2 ATP + 2 H2O <=> Hydrogenobyrinate a,c diamide + 2 Orthophosphate + 2 L-Glutamate + 2 ADP (R05224, EC 6.3.5.9). Catalysed by cobyrinic acid a,c-diamide synthase: cobB.
11. Hydrogenobyrinate a,c diamide => Cob(II)yrinate a,c diamide. Hydrogenobyrinate a,c diamide + Cobalt ion + ATP + H2O <=> Cob(II)yrinate a,c diamide + Orthophosphate + ADP + H+ (R05227, EC 6.6.1.2). Catalysed by cobaltochelatase CobN: cobN (RvVAR031_22410); cobaltochelatase CobS: cobS_1 (RvVAR031_00910); cobaltochelatase CobT: cobT_1 (RvVAR031_00900).

De novo pyrimidine biosynthesis, glutamine (+ PRPP) => UMP (module M00051, partly present)
1. L-Glutamine => Carbamoyl phosphate. 2 ATP + L-Glutamine + HCO3- + H2O <=> 2 ADP + Orthophosphate + L-Glutamate + Carbamoyl phosphate (R00575, EC 6.3.5.5). Catalysed by carbamoyl-phosphate synthase large subunit: carB (RvVAR031_25250); carbamoyl-phosphate synthase small subunit: carA (RvVAR031_25180).
2. Carbamoyl phosphate => N-Carbamoyl-L-aspartate. Carbamoyl phosphate + L-Aspartate <=> Orthophosphate + N-Carbamoyl-L-aspartate (R01397, EC 2.1.3.2). Catalysed by aspartate carbamoyltransferase catalytic subunit: pyrB (RvVAR031_16570).
3. N-Carbamoyl-L-aspartate => (S)-Dihydroorotate. (S)-Dihydroorotate + H2O <=> N-Carbamoyl-L-aspartate (R01993, EC 3.5.2.3). Catalysed by dihydroorotase: pyrC_1 (RvVAR031_07900), pyrC_2 (RvVAR031_16560), RvVAR031_38030.
4. (S)-Dihydroorotate => Orotate. (S)-Dihydroorotate + Quinone <=> Orotate + Hydroquinone (R01868, EC 1.3.5.2). Catalysed by dihydroorotate dehydrogenase: pyrD (RvVAR031_08370).
5. Orotate + 5-Phospho-alpha-D-ribose 1-diphosphate => Orotidine 5'-phosphate. Orotidine 5'-phosphate + Diphosphate <=> Orotate + 5-Phospho-alpha-D-ribose 1-diphosphate (R01870, EC 2.4.2.10). Catalysed by orotate phosphoribosyltransferase: pyrE (RvVAR031_07920), RvVAR031_12340.
6. Orotidine 5'-phosphate => UMP. Orotidine 5'-phosphate <=> UMP + CO2 (R00965, EC 4.1.1.23). Catalysed by orotidine-5'-phosphate decarboxylase: pyrF_1 (RvVAR031_06530), pyrF_2 (RvVAR031_16890).

Ubiquinone biosynthesis, prokaryotes, chorismate (+ polyprenyl-PP) => ubiquinol (module M00117, partly present)
1. Chorismate <=> 4-Hydroxybenzoate. Reaction R01302.
2. 4-Hydroxybenzoate + all-trans-Polyprenyl diphosphate => 4-Hydroxy-3-polyprenylbenzoate. all-trans-Polyprenyl diphosphate + 4-Hydroxybenzoate <=> 4-Hydroxy-3-polyprenylbenzoate + Diphosphate (R05000, EC 2.5.1.39). Catalysed by 4-hydroxybenzoate polyprenyltransferase: ubiA (RvVAR031_10560).
3. 4-Hydroxy-3-polyprenylbenzoate => 2-Polyprenylphenol. 2-Polyprenylphenol + CO2 <=> 4-Hydroxy-3-polyprenylbenzoate (R04985, EC 4.1.1.98). Catalysed by flavin prenyltransferase: ubiX (RvVAR031_pl05100).
4. 2-Polyprenylphenol => 2-Polyprenyl-6-hydroxyphenol. Reaction R08768.
5. 2-Polyprenyl-6-hydroxyphenol => 2-Polyprenyl-6-methoxyphenol. 2-Polyprenyl-6-hydroxyphenol + S-Adenosyl-L-methionine <=> 2-Polyprenyl-6-methoxyphenol + S-Adenosyl-L-homocysteine (R08769, EC 2.1.1.222). Catalysed by 2-polyprenyl-6-hydroxyphenyl methylase / 3-demethylubiquinone-9 3-methyltransferase: ubiG (RvVAR031_00310).
6. 2-Polyprenyl-6-methoxyphenol => 2-Methoxy-6-all-trans-polyprenyl-1,4-benzoquinol. 2-Polyprenyl-6-methoxyphenol + Oxygen <=> 2-Methoxy-6-all-trans-polyprenyl-1,4-benzoquinol + H2O (R12658, EC 1.14.13.-). Catalysed by 2-octaprenyl-6-methoxyphenol hydroxylase: ubiH (RvVAR031_19170).
7. 2-Methoxy-6-all-trans-polyprenyl-1,4-benzoquinol => 5-Methoxy-2-methyl-3-(all-trans-polyprenyl)benzene-1,4-diol. S-Adenosyl-L-methionine + 2-Methoxy-6-all-trans-polyprenyl-1,4-benzoquinol <=> S-Adenosyl-L-homocysteine + 5-Methoxy-2-methyl-3-(all-trans-polyprenyl)benzene-1,4-diol (R09737, EC 2.1.1.201). Catalysed by demethylmenaquinone methyltransferase / 2-methoxy-6-polyprenyl-1,4-benzoquinol methylase: ubiE (RvVAR031_06870).
8. 5-Methoxy-2-methyl-3-(all-trans-polyprenyl)benzene-1,4-diol => 3-Demethylubiquinol. Reaction R12067.
9. 3-Demethylubiquinol => Ubiquinol. S-Adenosyl-L-methionine + 3-Demethylubiquinol <=> S-Adenosyl-L-homocysteine + Ubiquinol (R12657, EC 2.1.1.64). Catalysed by 2-polyprenyl-6-hydroxyphenyl methylase / 3-demethylubiquinone-9 3-methyltransferase: ubiG.

Pyridoxal phosphate biosynthesis, erythrose-4P => pyridoxal-P (module M00124, partly present)
1. D-Erythrose 4-phosphate <=> 4-Phospho-D-erythronate. Reaction R01825.
2. 4-Phospho-D-erythronate <=> 2-Oxo-3-hydroxy-4-phosphobutanoate. Reaction R04210.
3. 2-Oxo-3-hydroxy-4-phosphobutanoate <=> O-Phospho-4-hydroxy-L-threonine. O-Phospho-4-hydroxy-L-threonine + 2-Oxoglutarate <=> 2-Oxo-3-hydroxy-4-phosphobutanoate + L-Glutamate (R05085, EC 2.6.1.52). Catalysed by phosphoserine aminotransferase: serC (RvVAR031_29290).
4. O-Phospho-4-hydroxy-L-threonine => 2-Amino-3-oxo-4-phosphonooxybutyrate. O-Phospho-4-hydroxy-L-threonine + NAD+ <=> 2-Amino-3-oxo-4-phosphonooxybutyrate + NADH + H+ (R05681, EC 1.1.1.262). Catalysed by 4-hydroxythreonine-4-phosphate dehydrogenase: pdxA (RvVAR031_14830).
5. 2-Amino-3-oxo-4-phosphonooxybutyrate => 3-Amino-2-oxopropyl phosphate. 2-Amino-3-oxo-4-phosphonooxybutyrate <=> 3-Amino-2-oxopropyl phosphate + CO2 (R07406, EC 1.1.1.262). Catalysed by 4-hydroxythreonine-4-phosphate dehydrogenase: pdxA.
6. 3-Amino-2-oxopropyl phosphate => Pyridoxine phosphate. 3-Amino-2-oxopropyl phosphate + 1-Deoxy-D-xylulose 5-phosphate <=> Pyridoxine phosphate + Orthophosphate + 2 H2O (R05838, EC 2.6.99.2). Catalysed by pyridoxine 5-phosphate synthase: pdxJ (RvVAR031_23470).
7. Pyridoxine phosphate => Pyridoxal phosphate. Pyridoxine phosphate + Oxygen <=> Hydrogen peroxide + Pyridoxal phosphate (R00278, EC 1.4.3.5). Catalysed by pyridoxamine 5'-phosphate oxidase: pdxH (RvVAR031_11070).

Thiamine biosynthesis, prokaryotes, AIR (+ DXP/glycine) => TMP/TPP (module M00895, partly present)
1. Sulfur-carrier protein => Adenylyl-[sulfur-carrier protein]. Reaction R07459.
2. Adenylyl-[sulfur-carrier protein] => Thiocarboxy-[sulfur-carrier protein]. Reaction R07461.
3. New starting compound: Glycine => Iminoglycine. Glycine + Oxygen <=> Iminoglycine + Hydrogen peroxide (R07463, EC 1.4.3.19). Catalysed by glycine oxidase: RvVAR031_27030, thiO (RvVAR031_34630).
4. 1-Deoxy-D-xylulose 5-phosphate + Iminoglycine + Thiocarboxy-[sulfur-carrier protein] => 2-[(2R,5Z)-2-Carboxy-4-methylthiazol-5(2H)-ylidene]ethyl phosphate. 1-Deoxy-D-xylulose 5-phosphate + Iminoglycine + Thiocarboxy-[sulfur-carrier protein] <=> 2-[(2R,5Z)-2-Carboxy-4-methylthiazol-5(2H)-ylidene]ethyl phosphate + Sulfur-carrier protein + 2 H2O (R10247, EC 2.8.1.10). Catalysed by thiazole synthase: thiG_2 (RvVAR031_34650).
5. 2-[(2R,5Z)-2-Carboxy-4-methylthiazol-5(2H)-ylidene]ethyl phosphate => 2-(2-Carboxy-4-methylthiazol-5-yl)ethyl phosphate. Reaction R09977.
6. New starting compound: Aminoimidazole ribotide => 4-Amino-2-methyl-5-(phosphooxymethyl)pyrimidine. Aminoimidazole ribotide + S-Adenosyl-L-methionine <=> 4-Amino-2-methyl-5-(phosphooxymethyl)pyrimidine + 5'-Deoxyadenosine + L-Methionine + Formate + CO (R03472, EC 4.1.99.17). Catalysed by phosphomethylpyrimidine synthase: thiC (RvVAR031_34620).
7. 4-Amino-2-methyl-5-(phosphooxymethyl)pyrimidine => 4-Amino-5-hydroxymethyl-2-methylpyrimidine diphosphate. ATP + 4-Amino-2-methyl-5-(phosphooxymethyl)pyrimidine <=> ADP + 4-Amino-5-hydroxymethyl-2-methylpyrimidine diphosphate (R04509, EC 2.7.4.7). Catalysed by hydroxymethylpyrimidine/phosphomethylpyrimidine kinase: thiD (RvVAR031_06730).
8. 4-Amino-5-hydroxymethyl-2-methylpyrimidine diphosphate + 2-(2-Carboxy-4-methylthiazol-5-yl)ethyl phosphate => Thiamin monophosphate. 4-Amino-5-hydroxymethyl-2-methylpyrimidine diphosphate + 2-(2-Carboxy-4-methylthiazol-5-yl)ethyl phosphate <=> Thiamin monophosphate + Diphosphate + CO2 (R10712, EC 2.5.1.3). Catalysed by thiamine-phosphate pyrophosphorylase: thiE2 (RvVAR031_29890), thiE (RvVAR031_34660).
9. Thiamin monophosphate => Thiamin diphosphate. Reaction R00617.

Pantothenate biosynthesis, valine/L-aspartate => pantothenate (module M00119, partly present)
1. L-Valine <=> 3-Methyl-2-oxobutanoic acid. L-Valine + 2-Oxoglutarate <=> 3-Methyl-2-oxobutanoic acid + L-Glutamate (R01214, EC 2.6.1.42). Catalysed by branched-chain amino acid aminotransferase: ilvE (RvVAR031_12690), RvVAR031_13760.
2. 3-Methyl-2-oxobutanoic acid => 2-Dehydropantoate. 5,10-Methylenetetrahydrofolate + 3-Methyl-2-oxobutanoic acid + H2O <=> Tetrahydrofolate + 2-Dehydropantoate (R01226, EC 2.1.2.11). Catalysed by 3-methyl-2-oxobutanoate hydroxymethyltransferase: panB (RvVAR031_23830).
3. 2-Dehydropantoate => (R)-Pantoate. Reaction R02472.
4. New starting compound: L-Aspartate => beta-Alanine. Reaction R00489.
5. (R)-Pantoate + beta-Alanine => Pantothenate. ATP + (R)-Pantoate + beta-Alanine <=> AMP + Diphosphate + Pantothenate (R02473, EC 6.3.2.1). Catalysed by pantoate--beta-alanine ligase: panC (RvVAR031_23820).

Biotin biosynthesis, pimeloyl-ACP/CoA => biotin (module M00123, partly present)
1. Pimeloyl-[acyl-carrier protein] => 8-Amino-7-oxononanoate. Pimeloyl-[acyl-carrier protein] + L-Alanine <=> 8-Amino-7-oxononanoate + Acyl-carrier protein + CO2 (R10124, EC 2.3.1.47). Catalysed by 8-amino-7-oxononanoate synthase: RvVAR031_03220.
2. New starting compound: Pimeloyl-CoA => 8-Amino-7-oxononanoate. Pimeloyl-CoA + L-Alanine <=> 8-Amino-7-oxononanoate + CoA + CO2 (R03210, EC 2.3.1.47). Catalysed by 8-amino-7-oxononanoate synthase: RvVAR031_03220.
3. 8-Amino-7-oxononanoate => 7,8-Diaminononanoate. Reaction R03231.
4. 7,8-Diaminononanoate => Dethiobiotin. Reaction R03182.
5. Dethiobiotin => Biotin. Dethiobiotin + Sulfur donor + 2 S-Adenosyl-L-methionine + 2 e- + 2 H+ <=> Biotin + 2 L-Methionine + 2 5'-Deoxyadenosine (R01078, EC 2.8.1.6). Catalysed by biotin synthase: bioB (RvVAR031_25160).

Further reactions
Demethylmenaquinol => Menaquinol. Demethylmenaquinol + S-Adenosyl-L-methionine <=> Menaquinol + S-Adenosyl-L-homocysteine (R09736, EC 2.1.1.163). Catalysed by demethylmenaquinone methyltransferase / 2-methoxy-6-polyprenyl-1,4-benzoquinol methylase: ubiE.
Coproporphyrin III => Fe-coproporphyrin III. Fe-coproporphyrin III + 2 H+ <=> Coproporphyrin III + Fe2+ (R11329, EC 4.99.1.9). Catalysed by protoporphyrin/coproporphyrin ferrochelatase: hemH.
Glycine => 5-Aminolevulinate. Succinyl-CoA + Glycine <=> 5-Aminolevulinate + CoA + CO2 (R00830, EC 2.3.1.37). Catalysed by 5-aminolevulinate synthase: hemA (RvVAR031_01220).
Sirohydrochlorin => Siroheme. Siroheme + 2 H+ <=> Fe2+ + Sirohydrochlorin (R02864, EC 4.99.1.4). Catalysed by uroporphyrin-III C-methyltransferase / precorrin-2 dehydrogenase / sirohydrochlorin ferrochelatase: cysG.
D-Glucose 1-phosphate => UDP-glucose. UTP + D-Glucose 1-phosphate <=> Diphosphate + UDP-glucose (R00289, EC 2.7.7.9). Catalysed by UTP--glucose-1-phosphate uridylyltransferase: galU (RvVAR031_30240).
UDP-glucose => UDP-glucuronate. UDP-glucose + H2O + 2 NAD+ <=> UDP-glucuronate + 2 NADH + 2 H+ (R00286, EC 1.1.1.22). Catalysed by UDPglucose 6-dehydrogenase: RvVAR031_14560.
L-Gulonate => L-Gulono-1,4-lactone. L-Gulono-1,4-lactone + H2O <=> L-Gulonate (R02933, EC 3.1.1.17). Catalysed by gluconolactonase: gnl (RvVAR031_33090).
Thiamin monophosphate => Thiamine. Thiamin monophosphate + H2O <=> Thiamine + Orthophosphate (R02135, EC 3.1.3.1). Catalysed by alkaline phosphatase: RvVAR031_08510.
Thiamine => Thiamin diphosphate. ATP + Thiamine <=> AMP + Thiamin diphosphate (R00619, EC 2.7.6.2). Catalysed by thiamine pyrophosphokinase: RvVAR031_02590.
3-Sulfopyruvate => Sulfoacetaldehyde. 3-Sulfopyruvate <=> Sulfoacetaldehyde + CO2 (R05774, EC 4.1.1.79). Catalysed by sulfopyruvate decarboxylase subunit alpha: RvVAR031_41080.
3-Aminopropanal => beta-Alanine. 3-Aminopropanal + NAD+ + H2O <=> beta-Alanine + NADH + H+ (R00904, EC 1.2.1.3). Catalysed by aldehyde dehydrogenase (NAD+): RvVAR031_28470, RvVAR031_43060.
Chorismate => 4-Amino-4-deoxychorismate. Chorismate + L-Glutamine <=> 4-Amino-4-deoxychorismate + L-Glutamate (R01716, EC 2.6.1.85). Catalysed by para-aminobenzoate synthetase component I: RvVAR031_30070.
4-Amino-4-deoxychorismate => 4-Aminobenzoate. 4-Amino-4-deoxychorismate <=> 4-Aminobenzoate + Pyruvate (R05553, EC 4.1.3.38). Catalysed by 4-amino-4-deoxychorismate lyase: RvVAR031_30080.
Phylloquinone => Phylloquinol. Phylloquinone + NADH + H+ <=> Phylloquinol + NAD+ (R03816, EC 1.6.5.2). Catalysed by NAD(P)H dehydrogenase (quinone): RvVAR031_22220, RvVAR031_pl06020; NAD(P)H dehydrogenase (quinone): RvVAR031_23460.
Heme => Heme O. Heme + H2O + trans,trans-Farnesyl diphosphate <=> Heme O + Diphosphate (R07411, EC 2.5.1.141). Catalysed by heme o synthase: ctaB (RvVAR031_11200).
Heme O => Heme A. Heme O + H2O + 2 Acceptor <=> Heme A + 2 Reduced acceptor (R07412, EC 1.17.99.9). Catalysed by heme a synthase: ctaA (RvVAR031_15890).
GTP => 7,8-Dihydroneopterin 3'-triphosphate. GTP + H2O <=> 7,8-Dihydroneopterin 3'-triphosphate + Formate (R00424, EC 3.5.4.16). Catalysed by GTP cyclohydrolase IA: folE.
7,8-Dihydroneopterin 3'-triphosphate => 6-Pyruvoyltetrahydropterin. 7,8-Dihydroneopterin 3'-triphosphate <=> 6-Pyruvoyltetrahydropterin + Triphosphate (R04286, EC 4.2.3.12). Catalysed by 6-pyruvoyltetrahydropterin/6-carboxytetrahydropterin synthase: RvVAR031_30180.
4-Methyl-5-(2-phosphooxyethyl)thiazole + 4-Amino-5-hydroxymethyl-2-methylpyrimidine diphosphate => Thiamin monophosphate. 4-Amino-5-hydroxymethyl-2-methylpyrimidine diphosphate + 4-Methyl-5-(2-phosphooxyethyl)thiazole <=> Diphosphate + Thiamin monophosphate (R03223, EC 2.5.1.3). Catalysed by thiamine-phosphate pyrophosphorylase: thiE2, thiE.
Menaquinone => Menaquinol. Menaquinone + H+ + NADH <=> Menaquinol + NAD+ (R02964, EC 1.6.5.2). Catalysed by NAD(P)H dehydrogenase (quinone): RvVAR031_22220, RvVAR031_pl06020; NAD(P)H dehydrogenase (quinone): RvVAR031_23460.
NAD+ => NADP+. ATP + NAD+ <=> ADP + NADP+ (R00104, EC 2.7.1.23). Catalysed by NAD+ kinase: nadK (RvVAR031_16910).
Dihydrofolate <=> Folate. Dihydrofolate + NAD+ <=> Folate + NADH + H+ (R02235, EC 1.5.1.3). Catalysed by dihydrofolate reductase: folA.
Folate => Tetrahydrofolate. Tetrahydrofolate + 2 NAD+ <=> Folate + 2 NADH + 2 H+ (R00937, EC 1.5.1.3). Catalysed by dihydrofolate reductase: folA.
Tetrahydrofolate <=> THF-L-glutamate. ATP + Tetrahydrofolate + L-Glutamate <=> ADP + Orthophosphate + THF-L-glutamate (R00942, EC 6.3.2.17). Catalysed by dihydrofolate synthase / folylpolyglutamate synthase: folC.
Folate => Tetrahydrofolate. Tetrahydrofolate + 2 NADP+ <=> Folate + 2 NADPH + 2 H+ (R00940, EC 1.5.1.3). Catalysed by dihydrofolate reductase: folA.
Dihydrofolate <=> Folate. Dihydrofolate + NADP+ <=> Folate + NADPH + H+ (R02236, EC 1.5.1.3). Catalysed by dihydrofolate reductase: folA.
UDP-glucuronate <=> UDP-D-galacturonate (R01385, EC 5.1.3.6). Catalysed by UDP-glucuronate 4-epimerase: RvVAR031_31820.
4-Amino-5-hydroxymethyl-2-methylpyrimidine => 4-Amino-2-methyl-5-(phosphooxymethyl)pyrimidine. ATP + 4-Amino-5-hydroxymethyl-2-methylpyrimidine <=> ADP + 4-Amino-2-methyl-5-(phosphooxymethyl)pyrimidine (R03471, EC 2.7.1.49). Catalysed by hydroxymethylpyrimidine/phosphomethylpyrimidine kinase: thiD.
Enzyme N6-(dihydrolipoyl)lysine <=> Enzyme N6-(lipoyl)lysine. Enzyme N6-(dihydrolipoyl)lysine + NAD+ <=> Enzyme N6-(lipoyl)lysine + NADH + H+ (R07618, EC 1.8.1.4). Catalysed by dihydrolipoyl dehydrogenase: lpdA1_1 (RvVAR031_01480), lpdA1_2 (RvVAR031_18820).
Pyridoxal <=> Pyridoxal phosphate. ATP + Pyridoxal <=> ADP + Pyridoxal phosphate (R00174, EC 2.7.1.35). Catalysed by pyridoxine kinase: pdxK (RvVAR031_03540).
L-Methionine => S-Adenosyl-L-methionine. Orthophosphate + Diphosphate + S-Adenosyl-L-methionine <=> ATP + L-Methionine + H2O (R00177, EC 2.5.1.6). Catalysed by S-adenosylmethionine synthetase: RvVAR031_07300.
Nicotinamide => Nicotinate. Nicotinamide + H2O <=> Nicotinate + Ammonia (R01268, EC 3.5.1.19). Catalysed by nicotinamidase/pyrazinamidase: pncA (RvVAR031_23810).
Nicotinate => Nicotinate D-ribonucleotide. Nicotinate D-ribonucleotide + Diphosphate + ADP + Orthophosphate <=> Nicotinate + 5-Phospho-alpha-D-ribose 1-diphosphate + ATP + H2O + H+ (R01724, EC 6.3.4.21). Catalysed by nicotinate phosphoribosyltransferase: pncB (RvVAR031_05770).
Cob(I)alamin => Cobamide coenzyme. ATP + Cob(I)alamin <=> Triphosphate + Cobamide coenzyme (R01492, EC 2.5.1.17). Catalysed by cob(I)alamin adenosyltransferase: RvVAR031_00580; cob(I)alamin adenosyltransferase: cobO.
Pyridoxine <=> Pyridoxine phosphate. ATP + Pyridoxine <=> ADP + Pyridoxine phosphate (R01909, EC 2.7.1.35). Catalysed by pyridoxine kinase: pdxK.
L-Cysteine => [Enzyme]-S-sulfanylcysteine. [Enzyme]-cysteine + L-Cysteine <=> [Enzyme]-S-sulfanylcysteine + L-Alanine (R07460, EC 2.8.1.7). Catalysed by cysteine desulfurase: RvVAR031_20120.
Reduced FMN => Dimethylbenzimidazole. Reduced FMN + Oxygen <=> Dimethylbenzimidazole + D-Erythrose 4-phosphate + H2O (R09083, EC 1.13.11.79). Catalysed by 5,6-dimethylbenzimidazole synthase: bluB (RvVAR031_18280).
7,8-Dihydrobiopterin => Tetrahydrobiopterin. Tetrahydrobiopterin + NADP+ <=> 7,8-Dihydrobiopterin + NADPH + H+ (R11765, EC 1.5.1.3). Catalysed by dihydrofolate reductase: folA.
THF-polyglutamate <=> THF-polyglutamate. ATP + THF-polyglutamate(n) + L-Glutamate <=> ADP + Orthophosphate + THF-polyglutamate(n+1) (R04241, EC 6.3.2.17). Catalysed by dihydrofolate synthase / folylpolyglutamate synthase: folC.

Modules complete in this genome
Tetrahydrofolate biosynthesis, GTP => THF (M00126)
Adenine ribonucleotide biosynthesis, IMP => ADP,ATP (M00049)
Pyrimidine ribonucleotide biosynthesis, UMP => UDP/UTP,CDP/CTP (M00052)
C1-unit interconversion, prokaryotes (M00140)
NAD biosynthesis, aspartate => quinolinate => NAD (M00115)
Glutathione biosynthesis, glutamate => glutathione (M00118)
Coenzyme A biosynthesis, pantothenate => CoA (M00120)
Lipoic acid biosynthesis, plants and bacteria, octanoyl-ACP => dihydrolipoyl-E2/H (M00881)
Molybdenum cofactor biosynthesis, GTP => molybdenum cofactor (M00880)
